Cardiolipin Biosynthesis CL(i-12:0/i-16:0/a-21:0/18:2(9Z,11Z)) (SMP0052427, PW053335)

Organism: Homo sapiens
Category: Disease

Description
Cardiolipin (CL) is an important component of the inner mitochondrial membrane where it constitutes about 20% of the total lipid composition. It is essential for the optimal function of numerous enzymes that are involved in mitochondrial energy metabolism. (Wikipedia) Cardiolipin biosynthesis occurs mainly in the mitochondria, but there also exists an alternative synthesis route for CDP-diacylglycerol that takes place in the endoplasmic reticulum. This second route may supplement this pathway. All membrane-localized enzymes are coloured dark green in the image. First, dihydroxyacetone phosphate (or glycerone phosphate) from glycolysis is used by the cytosolic enzyme glycerol-3-phosphate dehydrogenase [NAD(+)] to synthesize sn-glycerol 3-phosphate. Second, the mitochondrial outer membrane enzyme glycerol-3-phosphate acyltransferase esterifies an acyl-group to the sn-1 position of sn-glycerol 3-phosphate to form 1-acyl-sn-glycerol 3-phosphate (lysophosphatidic acid or LPA). Third, the enzyme 1-acyl-sn-glycerol-3-phosphate acyltransferase converts LPA into phosphatidic acid (PA or 1,2-diacyl-sn-glycerol 3-phosphate) by esterifying an acyl-group to the sn-2 position of the glycerol backbone. PA is then transferred to the inner mitochondrial membrane to continue cardiolipin synthesis. Fourth, magnesium-dependent phosphatidate cytidylyltransferase catalyzes the conversion of PA into CDP-diacylglycerol. Fifth, CDP-diacylglycerol--glycerol-3-phosphate 3-phosphatidyltransferase synthesizes phosphatidylglycerophosphate (PGP). Sixth, phosphatidylglycerophosphatase and protein-tyrosine phosphatase dephosphorylates PGP to form phosphatidylglycerol (PG). Last, cardiolipin synthase catalyzes the synthesis of cardiolipin by transferring a phosphatidyl group from a second CDP-diacylglycerol to PG. It requires a divalent metal cation cofactor. Newly synthesized cardiolipins undergo remodeling, a process carried out by the enzyme tafazzin. A mutated tafazzin gene disrupts this post-synthetic remodeling and causes Barth syndrome (BTHS), an X-linked human disease (PMID: 16973164). BTHS patients seem to lack acyl specificity and consequently, many potential cardiolipin species can exist (PMID: 16226238).

Proteins
Phosphatidate cytidylyltransferase 2 (CDS2, O95674); Cardiolipin synthase (CRLS1, Q9UJA2); CDP-diacylglycerol--glycerol-3-phosphate 3-phosphatidyltransferase, mitochondrial (PGS1, Q32NB8); Glycerol-3-phosphate acyltransferase 1, mitochondrial (GPAM, Q9HCL2); Glycerol-3-phosphate dehydrogenase [NAD(+)], cytoplasmic (GPD1, P21695); Phosphatidylglycerophosphatase and protein-tyrosine phosphatase 1 (PTPMT1, Q8WUK0); 1-acyl-sn-glycerol-3-phosphate acyltransferase epsilon (AGPAT5, Q9NUQ2)

Metabolites
CDP-DG(a-21:0/18:2(9Z,11Z)); CDP-DG(i-12:0/i-16:0); CL(i-12:0/i-16:0/a-21:0/18:2(9Z,11Z)); Coenzyme A; Cytidine monophosphate; Cytidine triphosphate; Dihydroxyacetone phosphate; Glycerol 3-phosphate; Hydrogen Ion; Isododecanoyl-CoA; Isohexadecanoyl-CoA; LPA(i-12:0/0:0); NAD; NADH; PA(i-12:0/i-16:0); PG(i-12:0/i-16:0); PGP(i-12:0/i-16:0); Phosphate; Pyrophosphate; Water

Reactions and transport
1. NADH + Dihydroxyacetone phosphate + Hydrogen Ion => NAD + Glycerol 3-phosphate; catalyst: Glycerol-3-phosphate dehydrogenase [NAD(+)], cytoplasmic (GPD1)
2. Isododecanoyl-CoA + Glycerol 3-phosphate => Coenzyme A + LPA(i-12:0/0:0); catalyst: Glycerol-3-phosphate acyltransferase 1, mitochondrial (GPAM)
3. LPA(i-12:0/0:0) + Isohexadecanoyl-CoA => Coenzyme A + PA(i-12:0/i-16:0); catalyst: 1-acyl-sn-glycerol-3-phosphate acyltransferase epsilon (AGPAT5)
4. Cytidine triphosphate + PA(i-12:0/i-16:0) => CDP-DG(i-12:0/i-16:0) + Pyrophosphate; catalyst: Phosphatidate cytidylyltransferase 2 (CDS2); EC 2.7.7.41
5. CDP-DG(i-12:0/i-16:0) + Glycerol 3-phosphate => Cytidine monophosphate + PGP(i-12:0/i-16:0); catalyst: CDP-diacylglycerol--glycerol-3-phosphate 3-phosphatidyltransferase, mitochondrial (PGS1); EC 2.7.8.5
6. Water + PGP(i-12:0/i-16:0) => PG(i-12:0/i-16:0) + Phosphate; catalyst: Phosphatidylglycerophosphatase and protein-tyrosine phosphatase 1 (PTPMT1)
7. PG(i-12:0/i-16:0) + CDP-DG(a-21:0/18:2(9Z,11Z)) => Cytidine monophosphate + CL(i-12:0/i-16:0/a-21:0/18:2(9Z,11Z)); catalyst: Cardiolipin synthase (CRLS1)

Linked pathways
Glycolysis via Dihydroxyacetone phosphate

References
PMID 16678169, PMID 21173190, PMID 22409430, PMID 18238778, PMID 16460752, PMID 24549054, PMID 7772607, PMID 14702039, PMID 17974005